One subsystem of ModelinRefCondition_hgbam_c (bgoli/cbmpy-dev), a genome-scale metabolic model of an organism or community that the file does not name: 6 reactions.
The model file names no subsystems; reactions are grouped by the subsystem or pathway that their identifiers have in BiGG, VMH, KEGG or MetaCyc, so a group may be only a fragment of its pathway.

1. adenylyl-sulfate kinase, EC 2.7.1.25
   ATP + Adenosine 5'-phosphosulfate => ADP + H+ + 3'-Phosphoadenylyl sulfate  (cytosol)

2. phosphoadenylyl-sulfate reductase (thioredoxin), EC 1.8.4.8
   3'-Phosphoadenylyl sulfate + Reduced thioredoxin => 2 H+ + Adenosine 3',5'-bisphosphate + Sulfite + Oxidized thioredoxin  (cytosol)

3. 3',5'-bisphosphate nucleotidase, EC 3.1.3.7, 3.1.3.97
   H2O + Adenosine 3',5'-bisphosphate => Phosphate + AMP  (cytosol)

4. Alanyl aminopeptidase (cys-gly), EC 3.4.11.1, 3.4.11.2, 3.4.11.23
   Cys-Gly + H2O => Glycine + L-Cysteine  (cytosol)

5. cysteine transaminase, EC 2.6.1.1, 2.6.1.3
   2-Oxoglutarate + L-Cysteine <=> L-Glutamate + Mercaptopyruvate  (cytosol)

6. cysteine synthase, EC 2.5.1.47, 2.5.1.65
   O-Acetyl-L-serine + Hydrogen sulfide => H+ + Acetate + L-Cysteine  (cytosol)

Subsystem: Cysteine Metabolism